Membrane Metabolism in Streptomyces venezuelae
Subsystem of Streptomyces venezuelae (jmcamza/biotech-strains-gems), a genome-scale metabolic model of Streptomyces venezuelae. It holds 10 reactions and 5 genes.
The model file names no subsystems; reactions are grouped by the subsystem or pathway that their identifiers have in BiGG, VMH, KEGG or MetaCyc, so a group may be only a fragment of its pathway.

1. FASm220
   3 H+ + (S)-Methylmalonyl-CoA + 2 NADPH + Arachidic acid -> CO2 + CoA + H2O + 2 NADP+ + Methyl behenic acid  (cytosol)
   Genes: WP_079037635.1

2. FASm240
   3 H+ + (S)-Methylmalonyl-CoA + 2 NADPH + Methyl behenic acid -> CO2 + CoA + H2O + 2 NADP+ + Dimethyl lignoceric acid  (cytosol)
   Genes: WP_079037635.1

3. FASm260
   3 H+ + (S)-Methylmalonyl-CoA + 2 NADPH + Dimethyl lignoceric acid -> CO2 + CoA + H2O + 2 NADP+ + Tri-methyl hexacosanoate  (cytosol)
   Genes: WP_079037635.1

4. FASm280
   3 H+ + (S)-Methylmalonyl-CoA + 2 NADPH + Tri-methyl hexacosanoate -> CO2 + CoA + H2O + 2 NADP+ + Tetra-methyl octacosanoate  (cytosol)
   Genes: WP_079037635.1

5. PDIMAS
   2 H+ + 2 Tetra-methyl octacosanoate + Phthiocerol A -> 2 H2O + Phthiocerol dimycocerosate A (Mtb)  (cytosol)

6. GGLUCT2
   5 L Glutamyl L alanine -> L-Alanine + 5-Oxoproline  (cytosol)

7. PREPTHS
   14 H+ + 2 Malonyl-CoA + 2 (S)-Methylmalonyl-CoA + 10 NADPH + Eicosanoyl-ACP (n-C20:0) -> 2 CO2 + 4 CoA + 5 H2O + 10 NADP+ + Phthiocerol precursor bound ACP  (cytosol)
   Genes: WP_055640627.1 and WP_079037279.1 and WP_079037635.1 and WP_079037636.1

8. PREPHACPH
   H2O + Phthiocerol precursor bound ACP -> Acyl carrier protein + H+ + Phthiocerol precursor  (cytosol)
   Genes: WP_055646053.1

9. PHTHDLS
   H+ + Phthiocerol precursor -> CO2 + Phthiodolone  (cytosol)

10. PHTHS
   S-Adenosyl-L-methionine + NADPH + Phthiodolone -> S-Adenosyl-L-homocysteine + NADP+ + Phthiocerol A  (cytosol)